One subsystem of Parageobacillus thermoglucosidasius NCIMB 11955 genome-scale model (HaijiaoShi/BIM), a genome-scale metabolic model of Parageobacillus thermoglucosidasius: 19 reactions and 16 genes.

reaction | equation | compartment | EC | gene rule | PMID
pyruvate:pyruvate acetaldehydetransferase (decarboxylating) | 2 Pyruvate + H+ -> (S)-2-Acetolactate + CO2 | cytosol | 2.2.1.6 | G_RTMO02716 [RTMO02716] or G_RTMO00549 [RTMO00549] or G_RTMO02719 [RTMO02719] | -
(R)-2,3-dihydroxy-3-methylbutanoate:NADP+ oxidoreductase (isomerizing) | (R)-2,3-Dihydroxy-3-methylbutanoate + NADP+ <-> (S)-2-Acetolactate + NADPH + 2 H+ | cytosol | 1.1.1.86, 1.1.1.383 | G_RTMO02720 [RTMO02720] | -
L-threonine ammonia-lyase (2-oxobutanoate-forming) | L-Threonine -> Ammonium + 2-Oxobutanoate | cytosol | 4.3.1.19 | G_RTMO03186 [RTMO03186] or G_RTMO00786 [RTMO00786] or G_RTMO02095 [RTMO02095] or G_RTMO05351 [RTMO05351] | -
pyruvate:2-oxobutanoate acetaldehydetransferase (decarboxylating) | Pyruvate + 2 H+ + 2-Oxobutanoate -> (S)-2-Aceto-2-hydroxybutanoate + CO2 | cytosol | 2.2.1.6 | G_RTMO00549 [RTMO00549] or G_RTMO02719 [RTMO02719] or G_RTMO02716 [RTMO02716] | -
(S)-2-Aceto-2-hydroxybutanoate:NADP+ oxidoreductase (isomerizing) | (S)-2-Aceto-2-hydroxybutanoate <-> (R)-3-Hydroxy-3-methyl-2-oxopentanoate + H+ | cytosol | 5.4.99.3 | G_RTMO02720 [RTMO02720] | -
(R)-2,3-Dihydroxy-3-methylpentanoate:NADP+ oxidoreductase (isomerizing) | (R)-3-Hydroxy-3-methyl-2-oxopentanoate + NADPH + 2 H+ -> (R)-2,3-Dihydroxy-3-methylpentanoate + NADP+ | cytosol | 1.1.1.86 | G_RTMO02720 [RTMO02720] | -
(R)-2,3-Dihydroxy-3-methylpentanoate hydro-lyase | (R)-2,3-Dihydroxy-3-methylpentanoate -> H2O + (S)-3-Methyl-2-oxopentanoic + H+ | cytosol | 4.2.1.9 | G_RTMO01987 [RTMO01987] | -
L-Isoleucine:2-oxoglutarate aminotransferase | L-Glutamate + (S)-3-Methyl-2-oxopentanoic <-> 2-Oxoglutarate + L-Isoleucine | cytosol | 2.6.1.42 | G_RTMO02713 [RTMO02713] | -
L-Valine:2-oxoglutarate aminotransferase | 3-Methyl-2-oxobutanoic + L-Glutamate <-> L-Valine + 2-Oxoglutarate | cytosol | 2.6.1.42 | G_RTMO02713 [RTMO02713] | -
L-valine:NAD+ oxidoreductase(deaminating) | H2O + L-Valine + NAD+ -> Ammonium + 3-Methyl-2-oxobutanoic + NADH + H+ | cytosol | 1.4.1.23 | G_RTMO01154 [RTMO01154] | -
acetyl-CoA:3-methyl-2-oxobutanoate C-acetyltransferase (thioester-hydrolysing, carboxymethyl-forming) | H2O + 3-Methyl-2-oxobutanoic + Acetyl-CoA -> CoA + H+ + (2S)-2-Isopropylmalate | cytosol | 2.3.3.13 | G_RTMO02722 [RTMO02722] | -
2-Isopropylmalate hydro-lyase | (2S)-2-Isopropylmalate <-> H2O + 2-Isopropylmaleate | cytosol | 4.2.1.33 | G_RTMO03038 [RTMO03038] or G_RTMO03037 [RTMO03037] | -
3-Isopropylmalate hydro-lyase | H2O + 2-Isopropylmaleate <-> (2R,3S)-3-Isopropylmalate | cytosol | 4.2.1.33 | G_RTMO03037 [RTMO03037] or G_RTMO03038 [RTMO03038] | -
(2R,3S)-3-isopropylmalate:NAD+ oxidoreductase | NAD+ + (2R,3S)-3-Isopropylmalate -> NADH + H+ + (2S)-2-Isopropyl-3-oxosuccinate | cytosol | 1.1.1.85 | G_RTMO02723 [RTMO02723] | -
3-isopropylmalate dehydrogenase | H+ + (2S)-2-Isopropyl-3-oxosuccinate -> CO2 + 4-Methyl-2-oxopentanoate | cytosol | 1.1.1.85 | G_RTMO05953 [RTMO05953] | -
L-Leucine:2-oxoglutarate aminotransferase | 4-Methyl-2-oxopentanoate + L-Glutamate -> L-Leucine + 2-Oxoglutarate | cytosol | 2.6.1.6, 2.6.1.42 | G_RTMO02713 [RTMO02713] | -
L-leucine:NAD+ oxidoreductase (deaminating) | H2O + L-Leucine + NAD+ -> Ammonium + 4-Methyl-2-oxopentanoate + NADH + H+ | cytosol | 1.4.1.9 | G_RTMO01154 [RTMO01154] | -
L-Isoleucine:NAD+ oxidoreductase(deaminating) | H2O + L-Isoleucine + NAD+ -> Ammonium + (S)-3-Methyl-2-oxopentanoic + NADH + H+ | cytosol | 1.4.1.9 | G_RTMO01154 [RTMO01154] | -
(R)-2,3-Dihydroxy-3-methylbutanoate hydro-lyase | (R)-2,3-Dihydroxy-3-methylbutanoate -> H2O + 3-Methyl-2-oxobutanoic + H+ | cytosol | 4.2.1.9 | G_RTMO01987 [RTMO01987] | -

Genes: G_RTMO02716, G_RTMO00549, G_RTMO02719, G_RTMO03186, G_RTMO00786, G_RTMO02095, G_RTMO05351, G_RTMO01154, G_RTMO02713, G_RTMO02722, G_RTMO05953, G_RTMO03038, G_RTMO03037, G_RTMO02723, G_RTMO02720, G_RTMO01987

Subsystem: 00290 - Valine, leucine and isoleucine biosynthesis